AGORA2 Staphylococcus aureus M0780: Exchange/demand reaction
Organism: Staphylococcus aureus M0780
183 reactions and 112 genes.

1. Demand for ATP, Cytosolic
   ATP + H2O => ADP + H+ + phosphate  (cytosol)
   MetaNetX MNXR892

2. DNA replication
   => DNA replication  (cytosol)
   Genes: U3G_RS10740 and U3G_RS17235 and U3G_RS10845 and U3G_RS17240 and U3G_RS17220 and U3G_RS06015 and unknown gene and U3G_RS10180 and U3G_RS11290 and U3G_RS11170 and U3G_RS13340 and (U3G_RS05590 or U3G_RS07855 or U3G_RS14180) and unknown gene and U3G_RS06050 and U3G_RS09570 and U3G_RS10850 and U3G_RS11760 and U3G_RS17215 and U3G_RS09655 and U3G_RS13345 and U3G_RS11850 and U3G_RS10175 and U3G_RS09465

3. Protein biosynthesis
   => Protein biosynthesis  (cytosol)
   Genes: U3G_RS06720 and U3G_RS14910 and U3G_RS14895 and U3G_RS14865 and U3G_RS14845 and U3G_RS06415 and U3G_RS11505 and U3G_RS09520 and U3G_RS14925 and U3G_RS09480 and U3G_RS14295 and U3G_RS11450 and U3G_RS14940 and U3G_RS06340 and U3G_RS14885 and U3G_RS14915 and U3G_RS06385 and U3G_RS11285 and U3G_RS14820 and U3G_RS14770 and U3G_RS14875 and U3G_RS14855 and U3G_RS14840 and U3G_RS14860 and U3G_RS06380 and U3G_RS06080 and U3G_RS11235 and U3G_RS13315 and U3G_RS14920 and U3G_RS14815 and (U3G_RS0102955 or U3G_RS06215) and U3G_RS06390 and U3G_RS11980 and U3G_RS14800 and U3G_RS11580 and unknown gene and U3G_RS14810 and U3G_RS14905 and U3G_RS05595 and U3G_RS14930 and (U3G_RS10090 or U3G_RS14870) and U3G_RS14935 and U3G_RS14775 and U3G_RS08400 and U3G_RS14900 and U3G_RS09095 and U3G_RS06175 and U3G_RS09370 and U3G_RS13325 and U3G_RS09685 and U3G_RS11930 and U3G_RS12125 and U3G_RS11740 and U3G_RS09040 and U3G_RS11510 and unknown gene and U3G_RS09770 and U3G_RS17210 and U3G_RS11755 and U3G_RS11735 and U3G_RS06420 and U3G_RS06330 and U3G_RS13320 and U3G_RS17255 and U3G_RS09605 and U3G_RS14850 and U3G_RS11665 and unknown gene and U3G_RS05585 and U3G_RS09090 and U3G_RS10650 and U3G_RS11590 and U3G_RS14890 and U3G_RS17285 and U3G_RS09590 and U3G_RS14880 and (U3G_RS11115 or U3G_RS17695 or U3G_RS10085)

4. RNA transcription
   => RNA transcription  (cytosol)
   Genes: unknown gene and U3G_RS17205 and U3G_RS10665 and U3G_RS14805 and U3G_RS17315 and U3G_RS09600 and unknown gene and U3G_RS09565 and U3G_RS11165 and U3G_RS06400 and U3G_RS09735 and U3G_RS06405 and U3G_RS17310

Boundary reactions, cytosol, leaves the system: 4-Hydroxy-benzyl alcohol; 5-deoxyribose; 5-Methylthio-D-ribose; S-Adenosyl-4-methylthio-2-oxobutanoate; Hydroquinone; Sodium; Biotin; 5-Deoxyadenosine; teichuronic acid (GlcA + GalNac, 45 repeating unit).

Boundary reactions, cytosol, both ways: 4,5-dihydroxy-2,3-pentanedione; Produced biomass; Peptidoglycan polymer (n-1 subunits); Sulfur.

Boundary reactions, extracellular space, both ways: 2-Oxobutanoate; 5-Aminosalicylic Acid (Mesalamine); 7-Aminoclonazepam; Acetate; N-Acetyl-5-Aminosalicylic Acid; Acetaldehyde; N-acetyl-D-glucosamine; N-Acetylisoniazid; N-acetylneuraminate; (R)-Acetoin; Adenine; Adenosine; Adenosylcobalamin; 2-Oxoglutarate; D-alanine; L-alanine; L-alanyl-L-aspartate; L-alanyl-L-glutamine; L-alanyl-L-glutamate; L-alanylglycine; L-alanyl-L-histidine; L-alanyl-L-leucine; L-alanyl-L-threonine; 7-Amino Nitrozepam; L-arabinose; Arbutin; L-arginine; Arsenobetaine; arsenite; arsenate; L-aspartate; Biotin; benzoate; Benzamide; calcium(2+); Cob(I)alamin; Cadmium; L-cysteinylglycine; Chloramphenicol; Choline; Choline sulfate; Citrate; Chloride; Carbon dioxide; Co2+; L-Carnitine; crotonobetaine; Cu2+; L-cysteine; Cytidine; Clonazepam; 2-deoxyadenosine; Deoxycytidine; Gemcitabine; 2,2-Difluorodeoxyuridine; Deoxyguanosine; Diacetyl; Deoxyinosine; 2-deoxy-D-ribose; Deoxyuridine; Ethanol; formaldehyde; Fe2+; Fe3+; Ferrichrome; Folate; Formate; D-Fructose; L-Fucose 1-phosphate; D-Glucose 6-phosphate; D-Galactose; galactitol; D-Glucosamine; gamma-butyrobetaine; D-glucose; D-gluconate; L-glutamine; L-glutamate; Glycine; Glycyl-L-asparagine; Glycyl-L-aspartate; glycine betaine; Glycerol; Glycerol 3-phosphate; Gly-Cys; Glycyl-L-glutamine; Glycyl-L-glutamate; Glycylleucine; Glycyl-L-methionine; Glycylphenylalanine; Glycylproline; Glycyl-L-tyrosine; proton; Water; Hydrogen sulfide; Hg2+; L-histidine; L-isoleucine; Inosine; Isoniazid; potassium; D-lactate; L-lactate; Lactose; L-leucine; L-lysine; L-malate; Maltose; Maltohexaose; maltotriose; D-Mannose; D-Mannose 6-phosphate; methanol; D-Methionine; L-methionine; L-methionyl-L-alanine; L-methionine-R-sulfoxide; L-Methionine Sulfoxide; magnesium; Mn2+; D-Mannitol; Menaquinone 7; Menaquinone 8; Sodium; Nicotinate; Nicotinamide; Nitrosochloramphenicol; Ammonium; nickel; Nitrite; Nitrate; Nitrazepam, Benzalin, Neozepam; O2; Ornithine; Lead; Protoheme; hydrogenphosphate; Pimelate; (R)-Pantothenate; Diphosphate; L-proline; Putrescine; R406; R788 (Fostamatinib); D-ribose; Riboflavin; Salicin; D-glucitol; D-serine; L-serine.

Boundary reactions, extracellular space, both ways: Siroheme; sulfate; Spermidine; Succinate; Sucrose; Thiamin; Thymidine; trimethylamine; Trimethylamine N-oxide; Trehalose; uracil; Urea; Uridine; L-valine; Xanthine; Zinc.